Porphyrin metabolism - Vibrio vulnificus MO6-24/O
KEGG pathway vvm00860
Organism: Vibrio vulnificus MO6-24/O (Prokaryotes > Bacteria > other Gammaproteobacteria > Vibrio)
Derived from the reference map by orthology, which does not show that the pathway is active here.
Only part of this genome's gene assignments is listed here.
Class: Metabolism > Metabolism of cofactors and vitamins

Porphyrins are a group of chemical compounds with the backbone ring structure consisting of four linked pyrrole units. Metal complexes of porphyrins, as well as those of corrinoids with the one-carbon shorter ring structure, play important biological roles. They include iron-containing heme, magnesium-containing chlorophyll, nickel-containing coenzyme F430 and cobalt-containing cobamide (such as vitamin B12 coenzyme) as shown in this map.

## Heme biosynthesis, plants and bacteria, glutamate => heme (module M00121, complete in this genome)
Step 1: L-Glutamate => L-Glutamyl-tRNA(Glu). tRNA(Glu) + L-Glutamate + ATP <=> L-Glutamyl-tRNA(Glu) + Diphosphate + AMP (R05578, EC 6.1.1.17). Catalysed by glutamyl-tRNA synthetase: VVMO6_02276.
Step 2: L-Glutamyl-tRNA(Glu) => (S)-4-Amino-5-oxopentanoate. L-Glutamyl-tRNA(Glu) + NADPH + H+ <=> (S)-4-Amino-5-oxopentanoate + tRNA(Glu) + NADP+ (R04109, EC 1.2.1.70). Catalysed by glutamyl-tRNA reductase: VVMO6_02294.
Step 3: (S)-4-Amino-5-oxopentanoate => 5-Aminolevulinate. 5-Aminolevulinate <=> (S)-4-Amino-5-oxopentanoate (R02272, EC 5.4.3.8). Catalysed by glutamate-1-semialdehyde 2,1-aminomutase: VVMO6_00575.
Step 4: 5-Aminolevulinate => Porphobilinogen. 2 5-Aminolevulinate <=> Porphobilinogen + 2 H2O (R00036, EC 4.2.1.24). Catalysed by porphobilinogen synthase: VVMO6_02896.
Step 5: Porphobilinogen => Hydroxymethylbilane. 4 Porphobilinogen + H2O <=> Hydroxymethylbilane + 4 Ammonia (R00084, EC 2.5.1.61). Catalysed by hydroxymethylbilane synthase: VVMO6_00098.
Step 6: Hydroxymethylbilane => Uroporphyrinogen III. Hydroxymethylbilane <=> Uroporphyrinogen III + H2O (R03165, EC 4.2.1.75). Catalysed by uroporphyrinogen-III synthase: VVMO6_00097.
Step 7: Uroporphyrinogen III => Coproporphyrinogen III. Uroporphyrinogen III <=> Coproporphyrinogen III + 4 CO2 (R03197, EC 4.1.1.37). Catalysed by uroporphyrinogen decarboxylase: VVMO6_00170.
Step 8: Coproporphyrinogen III => Protoporphyrinogen IX. Coproporphyrinogen III + Oxygen <=> Protoporphyrinogen IX + 2 CO2 + 2 H2O (R03220, EC 1.3.3.3). Catalysed by coproporphyrinogen III oxidase: VVMO6_00046. Alternatively: Coproporphyrinogen III + 2 S-Adenosyl-L-methionine <=> Protoporphyrinogen IX + 2 CO2 + 2 L-Methionine + 2 5'-Deoxyadenosine (R06895, EC 1.3.98.3). Catalysed by oxygen-independent coproporphyrinogen III oxidase: VVMO6_02888.
Step 9: Protoporphyrinogen IX => Protoporphyrin. Protoporphyrinogen IX + 3 Quinone <=> Protoporphyrin + 3 Hydroquinone (R09489, EC 1.3.5.3). Catalysed by menaquinone-dependent protoporphyrinogen oxidase: VVMO6_02950.
Step 10: Protoporphyrin => Heme. Protoporphyrin + Fe2+ <=> Heme + 2 H+ (R00310, EC 4.98.1.1). Catalysed by protoporphyrin/coproporphyrin ferrochelatase: VVMO6_02223.

## Cobalamin biosynthesis, cobyrinate a,c-diamide => cobalamin (module M00122, complete in this genome)
Step 1: Cob(II)yrinate a,c diamide => Adenosyl cobyrinate a,c diamide. 2 ATP + 2 Cob(II)yrinate a,c diamide + [Reduced NADPH---hemoprotein reductase] <=> 2 Triphosphate + 2 Adenosyl cobyrinate a,c diamide + [Oxidized NADPH---hemoprotein reductase] (R12184, EC 2.5.1.17). Catalysed by cob(I)alamin adenosyltransferase: VVMO6_01954.
Step 2: Adenosyl cobyrinate a,c diamide => Adenosyl cobyrinate hexaamide. Adenosyl cobyrinate a,c diamide + 4 L-Glutamine + 4 ATP + 4 H2O <=> Adenosyl cobyrinate hexaamide + 4 L-Glutamate + 4 Orthophosphate + 4 ADP (R05225, EC 6.3.5.10). Catalysed by adenosylcobyric acid synthase: VVMO6_03809.
Step 3: Adenosyl cobyrinate hexaamide => Adenosyl cobinamide. ATP + Adenosyl cobyrinate hexaamide + (R)-1-Aminopropan-2-ol <=> ADP + Orthophosphate + Adenosyl cobinamide (R07302, EC 6.3.1.10). Catalysed by adenosylcobinamide-phosphate synthase: VVMO6_02558.
Step 4: Adenosyl cobinamide => Adenosyl cobinamide phosphate. Adenosyl cobinamide + ATP <=> Adenosyl cobinamide phosphate + ADP (R05221, EC 2.7.1.156). Catalysed by adenosylcobinamide kinase / adenosylcobinamide-phosphate guanylyltransferase: VVMO6_01741. Alternatively: Adenosyl cobinamide + GTP <=> Adenosyl cobinamide phosphate + GDP (R06558, EC 2.7.1.156). Catalysed by adenosylcobinamide kinase / adenosylcobinamide-phosphate guanylyltransferase: VVMO6_01741.
* Alternative to steps 3-4: Adenosyl cobyrinate hexaamide => Adenosyl cobinamide phosphate. Adenosyl cobyrinate hexaamide + D-1-Aminopropan-2-ol O-phosphate + ATP <=> Adenosyl cobinamide phosphate + ADP + Orthophosphate (R06529, EC 6.3.1.10). Catalysed by adenosylcobinamide-phosphate synthase: VVMO6_02558.
Step 5: Adenosyl cobinamide phosphate => Adenosine-GDP-cobinamide. Adenosyl cobinamide phosphate + GTP <=> Adenosine-GDP-cobinamide + Diphosphate (R05222, EC 2.7.7.62). Catalysed by adenosylcobinamide kinase / adenosylcobinamide-phosphate guanylyltransferase: VVMO6_01741.
Step 6: New starting compound: Dimethylbenzimidazole => N1-(5-Phospho-alpha-D-ribosyl)-5,6-dimethylbenzimidazole. Nicotinate D-ribonucleotide + Dimethylbenzimidazole <=> Nicotinate + N1-(5-Phospho-alpha-D-ribosyl)-5,6-dimethylbenzimidazole + H+ (R04148, EC 2.4.2.21). Catalysed by nicotinate-nucleotide--dimethylbenzimidazole phosphoribosyltransferase: VVMO6_01743.
Step 7: N1-(5-Phospho-alpha-D-ribosyl)-5,6-dimethylbenzimidazole => alpha-Ribazole. N1-(5-Phospho-alpha-D-ribosyl)-5,6-dimethylbenzimidazole + H2O <=> alpha-Ribazole + Orthophosphate (R04594, EC 3.1.3.73). Catalysed by alpha-ribazole phosphatase: VVMO6_01740.
Step 8: Adenosine-GDP-cobinamide + alpha-Ribazole => Cobamide coenzyme. Cobamide coenzyme + GMP <=> Adenosine-GDP-cobinamide + alpha-Ribazole (R05223, EC 2.7.8.26). Catalysed by adenosylcobinamide-GDP ribazoletransferase: VVMO6_01742.

## Siroheme biosynthesis, glutamyl-tRNA => siroheme (module M00846, partly present)
Step 1: L-Glutamyl-tRNA(Glu) => (S)-4-Amino-5-oxopentanoate. Reaction R04109 (VVMO6_02294), as in step 2 of module M00121.
Step 2: (S)-4-Amino-5-oxopentanoate => 5-Aminolevulinate. Reaction R02272 (VVMO6_00575), as in step 3 of module M00121.
Step 3: 5-Aminolevulinate => Porphobilinogen. Reaction R00036 (VVMO6_02896), as in step 4 of module M00121.
Step 4: Porphobilinogen => Hydroxymethylbilane. Reaction R00084 (VVMO6_00098), as in step 5 of module M00121.
Step 5: Hydroxymethylbilane => Uroporphyrinogen III. Reaction R03165 (VVMO6_00097), as in step 6 of module M00121.
Step 6: Uroporphyrinogen III => Precorrin 2. 2 S-Adenosyl-L-methionine + Uroporphyrinogen III <=> 2 S-Adenosyl-L-homocysteine + Precorrin 2 (R03194, EC 2.1.1.107). Catalysed by uroporphyrin-III C-methyltransferase: VVMO6_02721, VVMO6_03844, VVMO6_03873; uroporphyrin-III C-methyltransferase: VVMO6_00096.
Step 7: Precorrin 2 => Sirohydrochlorin. Precorrin 2 + NAD+ <=> Sirohydrochlorin + NADH + H+ (R03947, EC 1.3.1.76). Catalysed by precorrin-2 dehydrogenase: VVMO6_01662.
Step 8: Sirohydrochlorin => Siroheme. Reaction R02864.

## Further reactions
* Coproporphyrin III => Fe-coproporphyrin III. Fe-coproporphyrin III + 2 H+ <=> Coproporphyrin III + Fe2+ (R11329, EC 4.99.1.9). Catalysed by protoporphyrin/coproporphyrin ferrochelatase: VVMO6_02223.
* Cob(I)yrinate a,c diamide => Adenosyl cobyrinate a,c diamide. Cob(I)yrinate a,c diamide + ATP <=> Adenosyl cobyrinate a,c diamide + Triphosphate (R05220, EC 2.5.1.17). Catalysed by cob(I)alamin adenosyltransferase: VVMO6_01954.
* Uroporphyrinogen I => Coproporphyrinogen I. Uroporphyrinogen I <=> Coproporphyrinogen I + 4 CO2 (R04972, EC 4.1.1.37). Catalysed by uroporphyrinogen decarboxylase: VVMO6_00170.
* Fe2+ => Fe3+. Oxygen + 4 Fe2+ + 4 H+ <=> 4 Fe3+ + 2 H2O (R00078, EC 1.16.3.1). Catalysed by bacterioferritin: VVMO6_00286.
* Heme => Heme O. Heme + H2O + trans,trans-Farnesyl diphosphate <=> Heme O + Diphosphate (R07411, EC 2.5.1.141). Catalysed by heme o synthase: VVMO6_04019.
* Heme O => Heme A. Heme O + H2O + 2 Acceptor <=> Heme A + 2 Reduced acceptor (R07412, EC 1.17.99.9). Catalysed by heme a synthase: VVMO6_04020.
* Heme => Biliverdin-IX-delta + Fe2+. Heme + 3 Reduced acceptor + 3 Oxygen <=> Biliverdin-IX-delta + CO + Fe2+ + 3 Acceptor + 3 H2O (R11816, EC 1.14.99.58). Catalysed by heme oxygenase (biliverdin-IX-beta and delta-forming): VVMO6_03384.
* Heme => Biliverdin-IX-beta + Fe2+. Heme + 3 Reduced acceptor + 3 Oxygen <=> Biliverdin-IX-beta + CO + Fe2+ + 3 Acceptor + 3 H2O (R11817, EC 1.14.99.58). Catalysed by heme oxygenase (biliverdin-IX-beta and delta-forming): VVMO6_03384.
* Cob(I)alamin => Cobamide coenzyme. ATP + Cob(I)alamin <=> Triphosphate + Cobamide coenzyme (R01492, EC 2.5.1.17). Catalysed by cob(I)alamin adenosyltransferase: VVMO6_01954.
* Cobinamide => Adenosyl cobinamide. ATP + Cobinamide <=> Triphosphate + Adenosyl cobinamide (R07268, EC 2.5.1.17). Catalysed by cob(I)alamin adenosyltransferase: VVMO6_01954.

## Modules complete in this genome
* Heme biosynthesis, plants and bacteria, glutamate => heme (M00121)
* Cobalamin biosynthesis, cobyrinate a,c-diamide => cobalamin (M00122)
